# Cardiolipin Biosynthesis CL(20:5(5Z,8Z,11Z,14Z,17Z)/18:1(9Z)/14:0/16:0) (SMP0241064)

Organism: Homo sapiens
Category: Metabolite Pathway / Metabolic

## Description
Cardiolipin (CL) is an important component of the inner mitochondrial membrane where it constitutes about 20% of the total lipid composition. It is essential for the optimal function of numerous enzymes that are involved in mitochondrial energy metabolism (Wikipedia). Cardiolipin biosynthesis occurs mainly in the mitochondria, but there also exists an alternative synthesis route for CDP-diacylglycerol that takes place in the endoplasmic reticulum. This second route may supplement this pathway. All membrane-localized enzymes are coloured dark green in the image. First, dihydroxyacetone phosphate (or glycerone phosphate) from glycolysis is used by the cytosolic enzyme glycerol-3-phosphate dehydrogenase [NAD(+)] to synthesize sn-glycerol 3-phosphate. Second, the mitochondrial outer membrane enzyme glycerol-3-phosphate acyltransferase esterifies an acyl-group to the sn-1 position of sn-glycerol 3-phosphate to form 1-acyl-sn-glycerol 3-phosphate (lysophosphatidic acid or LPA). Third, the enzyme 1-acyl-sn-glycerol-3-phosphate acyltransferase converts LPA into phosphatidic acid (PA or 1,2-diacyl-sn-glycerol 3-phosphate) by esterifying an acyl-group to the sn-2 position of the glycerol backbone. PA is then transferred to the inner mitochondrial membrane to continue cardiolipin synthesis. Fourth, magnesium-dependent phosphatidate cytidylyltransferase catalyzes the conversion of PA into CDP-diacylglycerol. Fifth, CDP-diacylglycerol--glycerol-3-phosphate 3-phosphatidyltransferase synthesizes phosphatidylglycerophosphate (PGP). Sixth, phosphatidylglycerophosphatase and protein-tyrosine phosphatase dephosphorylates PGP to form phosphatidylglycerol (PG). Last, cardiolipin synthase catalyzes the synthesis of cardiolipin by transferring a phosphatidyl group from a second CDP-diacylglycerol to PG. It requires a divalent metal cation cofactor.

## Proteins
Glycerol-3-phosphate dehydrogenase [NAD(+)], cytoplasmic (GPD1, P21695); 1-Acyl-sn-glycerol-3-phosphate acyltransferase epsilon (AGPAT5, Q9NUQ2); Phosphatidate cytidylyltransferase 2 (CDS2, O95674); CDP-diacylglycerol--glycerol-3-phosphate 3-phosphatidyltransferase, mitochondrial (PGS1, Q32NB8); Phosphatidylglycerophosphatase and protein-tyrosine phosphatase 1 (PTPMT1, Q8WUK0); Cardiolipin synthase (CRLS1, Q9UJA2); Glycerol-3-phosphate acyltransferase

## Genes in the diagram
GPAM

## Metabolites
CDP-DG(14:0/16:0); Coenzyme A; Cytidine monophosphate; Cytidine triphosphate; Dihydroxyacetone phosphate; Eicosapentaenoyl-CoA; Glycerol 3-phosphate; Hydrogen Ion; LysoPA(20:5(5Z,8Z,11Z,14Z,17Z)/0:0); NAD; NADH; Oleoyl-CoA; PA(20:5(5Z,8Z,11Z,14Z,17Z)/18:1(9Z)); PG(16:0/16:0); Phosphate; Pyrophosphate; Water

## Reactions among these elements
1. Dihydroxyacetone phosphate + NADH => Glycerol 3-phosphate + NAD; catalysed by Glycerol-3-phosphate dehydrogenase [NAD(+)], cytoplasmic (GPD1)
2. Eicosapentaenoyl-CoA + Glycerol 3-phosphate => Coenzyme A + LysoPA(20:5(5Z,8Z,11Z,14Z,17Z)/0:0); catalysed by Glycerol-3-phosphate acyltransferase (GPAM)

## References
PMID 16678169, PMID 21173190, PMID 22409430, PMID 16460752, PMID 24549054, PMID 7772607, PMID 14702039, PMID 17974005